Methane metabolism - Corynebacterium sp. sy039
KEGG pathway cory00680
Organism: Corynebacterium sp. sy039 (Prokaryotes > Bacteria > Actinomycetota > Corynebacterium)
Genes are placed on KEGG's reference pathway by orthology. The organism may not use every step.
Class: Metabolism > Energy metabolism

Serine biosynthesis, glycerate-3P => serine (module M00020, complete in this genome)
1. 3-Phospho-D-glycerate => 3-Phosphonooxypyruvate. 3-Phospho-D-glycerate + NAD+ <=> 3-Phosphonooxypyruvate + NADH + H+ (R01513, EC 1.1.1.95). Catalysed by D-3-phosphoglycerate dehydrogenase / 2-oxoglutarate reductase: FQV43_04050.
2. 3-Phosphonooxypyruvate => O-Phospho-L-serine. O-Phospho-L-serine + 2-Oxoglutarate <=> 3-Phosphonooxypyruvate + L-Glutamate (R04173, EC 2.6.1.52). Catalysed by phosphoserine aminotransferase: serC (FQV43_02665).
3. O-Phospho-L-serine => L-Serine. O-Phospho-L-serine + H2O <=> L-Serine + Orthophosphate (R00582, EC 3.1.3.3). Catalysed by phosphoserine phosphatase: serB (FQV43_08070).

Formaldehyde assimilation, ribulose monophosphate pathway (module M00345, partly present)
1. D-Ribulose 5-phosphate + Formaldehyde => D-arabino-Hex-3-ulose 6-phosphate. Reaction R05338. No gene is listed for this step.
2. D-arabino-Hex-3-ulose 6-phosphate => D-Fructose 6-phosphate. Reaction R05339. No gene is listed for this step.
3. D-Fructose 6-phosphate => D-Fructose 1,6-bisphosphate. ATP + D-Fructose 6-phosphate <=> ADP + D-Fructose 1,6-bisphosphate (R00756, EC 2.7.1.11). Catalysed by ATP-dependent phosphofructokinase / diphosphate-dependent phosphofructokinase: FQV43_03950.
4. D-Fructose 1,6-bisphosphate <=> D-Glyceraldehyde 3-phosphate. D-Fructose 1,6-bisphosphate <=> Glycerone phosphate + D-Glyceraldehyde 3-phosphate (R01068, EC 4.1.2.13). Catalysed by fructose-bisphosphate aldolase, class II: fbaA (FQV43_00805).

Further reactions
* Glycine => L-Serine. 5,10-Methylenetetrahydrofolate + Glycine + H2O <=> Tetrahydrofolate + L-Serine (R00945, EC 2.1.2.1). Catalysed by glycine hydroxymethyltransferase: FQV43_03255.
* 2-Phospho-D-glycerate <=> Phosphoenolpyruvate. 2-Phospho-D-glycerate <=> Phosphoenolpyruvate + H2O (R00658, EC 4.2.1.11). Catalysed by enolase 1/2/3: FQV43_03180.
* Acetate <=> Acetyl phosphate. ATP + Acetate <=> ADP + Acetyl phosphate (R00315, EC 2.7.2.1). Catalysed by acetate kinase: FQV43_00855.
* Acetyl phosphate <=> Acetyl-CoA. Acetyl-CoA + Orthophosphate <=> CoA + Acetyl phosphate (R00230, EC 2.3.1.8). Catalysed by phosphate acetyltransferase: FQV43_00850.
* D-Fructose 1,6-bisphosphate => D-Fructose 6-phosphate. D-Fructose 1,6-bisphosphate + H2O <=> D-Fructose 6-phosphate + Orthophosphate (R00762, EC 3.1.3.11). Catalysed by fructose-1,6-bisphosphatase II: glpX (FQV43_03315).
* L-Serine => 5,10-Methylenetetrahydromethanopterin. L-Serine + 5,6,7,8-Tetrahydromethanopterin <=> 5,10-Methylenetetrahydromethanopterin + Glycine + H2O (R09099, EC 2.1.2.1). Catalysed by glycine hydroxymethyltransferase: FQV43_03255.
* 2-Phospho-D-glycerate <=> 3-Phospho-D-glycerate (R01518, EC 5.4.2.11). Catalysed by 2,3-bisphosphoglycerate-dependent phosphoglycerate mutase: FQV43_08990.

Modules complete in this genome
* Serine biosynthesis, glycerate-3P => serine (M00020)
